A KEGG organism pathway
Organism: Shigella flexneri 8401 (serotype 5b) (Prokaryotes > Bacteria > Enterobacteria > Shigella)
Derived from the reference map by orthology, which does not show that the pathway is active here.

[Reaction sequence 1 (genes listed for only part of it)]
(1) Pyruvate => (R)-2-Methylmalate. Reaction R07399. No gene is listed for this step.
(2) (R)-2-Methylmalate <=> 2-Methylmaleate. (R)-2-Methylmalate <=> 2-Methylmaleate + H2O (R03896, EC 4.2.1.35). Catalysed by 3-isopropylmalate/(R)-2-methylmalate dehydratase large subunit: leuC (SFV_0064); 3-isopropylmalate/(R)-2-methylmalate dehydratase small subunit: leuD (SFV_0063).
(3) 2-Methylmaleate <=> D-erythro-3-Methylmalate. 2-Methylmaleate + H2O <=> D-erythro-3-Methylmalate (R03898, EC 4.2.1.35). Catalysed by 3-isopropylmalate/(R)-2-methylmalate dehydratase large subunit: leuC; 3-isopropylmalate/(R)-2-methylmalate dehydratase small subunit: leuD.
(4) D-erythro-3-Methylmalate <=> 2-Oxobutanoate. 2-Oxobutanoate + CO2 + NADH + H+ <=> D-erythro-3-Methylmalate + NAD+ (R00994, EC 1.1.1.85). Catalysed by 3-isopropylmalate dehydrogenase: leuB (SFV_0065).

[Further reactions]
- Pyruvate => (S)-2-Acetolactate. (S)-2-Acetolactate + CO2 <=> 2 Pyruvate (R00226, EC 2.2.1.6). Catalysed by acetolactate synthase I/II/III large subunit: ilvI (SFV_0068), ilvG (SFV_3734), ilvB (SFV_3838); acetolactate synthase I/III small subunit: ilvH (SFV_0069), ilvN (SFV_3839); acetolactate synthase II small subunit: ilvM (SFV_3733).
- Itaconate <=> Itaconyl-CoA. ATP + Itaconate + CoA <=> ADP + Orthophosphate + Itaconyl-CoA (R02404, EC 6.2.1.5). Catalysed by succinyl-CoA synthetase alpha subunit: sucD (SFV_0607); succinyl-CoA synthetase beta subunit: sucC (SFV_0608).

The pathway described above: C5-Branched dibasic acid metabolism - Shigella flexneri 8401 (serotype 5b)
KEGG pathway sfv00660
Class: Metabolism > Carbohydrate metabolism
